2775506928_genes (wtscott31/megasphaera-mjr8396c-gem): 2-deoxy-D-ribose degradation II
Organism: Megasphaera sp. MJR8396C
21 reactions and 3 genes.

reaction | equation | compartment | EC | gene rule | PMID
rxn00598_c0: Succinyl-CoA:acetyl-CoA C-acyltransferase | CoA + 3-Oxoadipyl-CoA -> Acetyl-CoA + Succinyl-CoA | cytosol | 2.3.1.16, 2.3.1.9 | 2776382512 or 2776382513 | -
rxn00178_c0: Acetyl-CoA:acetyl-CoA C-acetyltransferase | 2 Acetyl-CoA <-> CoA + Acetoacetyl-CoA | cytosol | 2.3.1.16, 2.3.1.9 | 2776382512 or 2776382513 | -
rxn00676_c0: acetyl-CoA:propanoyl-CoA 2-C-acetyltransferase | Acetyl-CoA + Propionyl-CoA <-> CoA + 2-Methylacetoacetyl-CoA | cytosol | 2.3.1.16, 2.3.1.9 | 2776382512 or 2776382513 | -
rxn00874_c0: butanoyl-CoA:acetyl-CoA C-butanoyltransferase | Acetyl-CoA + Butyryl-CoA <-> CoA + 3-Oxohexanoyl-CoA | cytosol | 2.3.1.16, 2.3.1.9 | 2776382512 or 2776382513 | -
rxn02680_c0: Octanoyl-CoA:acetyl-CoA C-acyltransferase | Acetyl-CoA + Octanoyl-CoA <-> CoA + 3-Oxodecanoyl-CoA | cytosol | 2.3.1.16, 2.3.1.9 | 2776382512 or 2776382513 | -
rxn02804_c0: myristoyl-CoA:acetylCoA C-myristoyltransferase | Acetyl-CoA + Myristoyl-CoA <-> CoA + 3-Oxopalmitoyl-CoA | cytosol | 2.3.1.16, 2.3.1.9 | 2776382512 or 2776382513 | -
rxn03243_c0: Decanoyl-CoA:acetyl-CoA C-acyltransferase | Acetyl-CoA + Decanoyl-CoA <-> CoA + 3-Oxododecanoyl-CoA | cytosol | 2.3.1.16, 2.3.1.9 | 2776382512 or 2776382513 | -
rxn03248_c0: Hexanoyl-CoA:acetyl-CoA C-acyltransferase | Acetyl-CoA + Hexanoyl-CoA <-> CoA + 3-Oxooctanoyl-CoA | cytosol | 2.3.1.16, 2.3.1.9 | 2776382512 or 2776382513 | -
rxn03796_c0: rxn03796 | CoA + Benzoyl acetyl-CoA <-> H+ + Acetyl-CoA + Benzoyl-CoA | cytosol | 2.3.1.16, 2.3.1.9 | 2776382512 or 2776382513 | -
rxn05831_c0: Acyl-CoA:acetyl-CoA C-acyltransferase | Acetyl-CoA + Acyl-CoA <-> CoA + 3-Oxoacyl-CoA | cytosol | 2.3.1.16, 2.3.1.9 | 2776382512 or 2776382513 | -
rxn06510_c0: Lauroyl-CoA:acetyl-CoA C-acyltransferase | Acetyl-CoA + Lauroyl-CoA <-> CoA + 3-Oxotetradecanoyl-CoA | cytosol | 2.3.1.16, 2.3.1.9 | 2776382512 or 2776382513 | -
rxn07681_c0: rxn07681 | Acetyl-CoA + OPC6-CoA <-> CoA + 3-Oxo-OPC8-CoA | cytosol | 2.3.1.16, 2.3.1.9 | 2776382512 or 2776382513 | -
rxn07685_c0: rxn07685 | Acetyl-CoA + OPC4-CoA <-> CoA + 3-Oxo-OPC6-CoA | cytosol | 2.3.1.16, 2.3.1.9 | 2776382512 or 2776382513 | -
rxn07689_c0: rxn07689 | Acetyl-CoA + (+)-7-Isojasmonic acid CoA <-> CoA + 3-Oxo-OPC4-CoA | cytosol | 2.3.1.16, 2.3.1.9 | 2776382512 or 2776382513 | -
rxn07727_c0: rxn07727 | Acetyl-CoA + (4Z,7Z,10Z,13Z,16Z,19Z)-Docosahexaenoyl-CoA <-> CoA + (6Z,9Z,12Z,15Z,18Z,21Z)-3-Oxotetracosahexa-6,9,12,15,18,21-enoyl-CoA | cytosol | 2.3.1.16, 2.3.1.9 | 2776382512 or 2776382513 | -
rxn07743_c0: rxn07743 | Acetyl-CoA + (4Z,7Z,10Z,13Z,16Z)-Docosapentaenoyl-CoA <-> CoA + (6Z,9Z,12Z,15Z,18Z)-3-Oxotetracosapenta-6,9,12,15,18-enoyl-CoA | cytosol | 2.3.1.16, 2.3.1.9 | 2776382512 or 2776382513 | -
rxn07880_c0: 7-methyl-3-oxo-6-octenoyl-CoA:acetyl-CoA C-acyltransferase | CoA + 7-Methyl-3-oxo-6-octenoyl-CoA <-> Acetyl-CoA + 5-Methylhex-4-enoyl-CoA | cytosol | 2.3.1.16, 2.3.1.9 | 2776382512 or 2776382513 | -
rxn07884_c0: 3-methylcrotonyl-CoA:acetyl-CoA C-acyltransferase | CoA + 5-Methyl-3-oxo-4-hexenoyl-CoA <-> H+ + Acetyl-CoA + Dimethylacryloyl-CoA | cytosol | 2.3.1.16, 2.3.1.9 | 2776382512 or 2776382513 | -
rxn03288_c0: acetyl-CoA C-acyltransferase, putative / 3-ketoacyl-CoA thiolase, putative | CoA + 3alpha,7alpha-Dihydroxy-5beta-24-oxocholestanoyl-CoA -> Propionyl-CoA + Chenodeoxyglycocholoyl-CoA | cytosol | 2.3.1.16, 2.3.1.9 | 2776382512 or 2776382513 | -
rxn08647_c0: ATP:(R)-glycerate 2-phosphotransferase | ATP + Glycerate -> H+ + ADP + 2-Phospho-D-glycerate | cytosol | 2.7.1.165 | 2776382973 | -
rxn08767_c0: 3-ketoacyl-CoA thiolase | CoA + 3-Oxostearoyl-CoA -> H+ + Acetyl-CoA + Palmitoyl-CoA | cytosol | 2.3.1.16, 2.3.1.9 | 2776382512 or 2776382513 | -

Genes: 2776382512, 2776382513, 2776382973